One subsystem of GCA_051201525.1 (dienerlab/2026_strain_course), a genome-scale metabolic model of an organism or community that the file does not name: 4 reactions and 2 genes.

1. pyruvate:NAD+ 2-oxidoreductase (CoA-acetylating), EC 1.2.1.104
   Pyruvate + NAD + CoA => CO2 + NADH + Acetyl-CoA  (cytosol)

2. acetyl-CoA:phosphate acetyltransferase, EC 2.3.1.8
   Phosphate + Acetyl-CoA <=> CoA + Acetylphosphate  (cytosol)
   Genes: CP170812_1_2039

3. ATP:acetate phosphotransferase, EC 2.7.2.1
   ATP + Acetate <=> ADP + Acetylphosphate  (cytosol)
   Genes: CP170812_1_643

4. ATP:propanoate phosphotransferase, EC 2.7.2.15, 2.7.2.1
   ATP + Propionate <=> ADP + Propionyl phosphate  (cytosol)
   Genes: CP170812_1_643

Genes: CP170812_1_2039, CP170812_1_643

Subsystem: pyruvate fermentation to acetate II